AGORA2 Escherichia coli P0302293 9: genome-scale metabolic model of Escherichia coli P0302293 9 (version 2.01)
AGORA2 reconstructs the metabolism of human-associated microbes: drafts from KBase/ModelSEED refined with the DEMETER pipeline (Heinken et al. 2023, PMID 36658342).

The model has 3202 reactions, 2615 metabolites and 919 genes. Metabolites by compartment: cytosol 1503, extracellular space 556, periplasm 556.

Subsystems (reactions, genes):
- Transport, periplasmatic: 1146, 0
- Exchange/demand reaction: 578, 102
- Glycerophospholipid metabolism: 190, 28
- Drug metabolism: 185, 4
- Fatty acid synthesis: 127, 10
- Nucleotide interconversion: 77, 47
- Reactions with no subsystem: 38, 12
- Cell wall biosynthesis: 36, 24
- Arginine and proline metabolism: 35, 29
- Glycolysis/gluconeogenesis: 33, 42
- Lipopolysaccharide biosynthesis: 30, 21
- Valine, leucine, and isoleucine metabolism: 29, 28
- Ubiquinone and other terpenoid-quinone biosynthesis: 28, 17
- Phenylalanine metabolism: 27, 28
- Pentose phosphate pathway: 27, 22
- Citric acid cycle: 25, 34
- Pyruvate metabolism: 24, 35
- Folate metabolism: 24, 19
- Pyrimidine synthesis: 23, 17
- Glycine, serine, alanine, and threonine metabolism: 22, 28
- Methionine and cysteine metabolism: 20, 22
- Vitamin B12 metabolism: 20, 11
- Starch and sucrose metabolism: 20, 15
- Peptide metabolism: 18, 8
- NAD metabolism: 18, 16
- Fructose and mannose metabolism: 18, 16
- Biotin metabolism: 17, 9
- Glyoxylate and dicarboxylate metabolism: 17, 25
- Tyrosine metabolism: 16, 16
- Pentose and glucuronate interconversions: 16, 15
- Terpenoid backbone biosynthesis: 16, 9
- Lysine metabolism: 15, 12
- Purine catabolism: 15, 16
- Aminosugar metabolism: 14, 13
- Thiamine metabolism: 14, 14
- Vitamin B2 metabolism: 14, 13
- Vitamin B6 metabolism: 13, 14
- Purine synthesis: 13, 12
- CoA synthesis: 12, 11
- Histidine metabolism: 12, 9
- Pyrimidine catabolism: 12, 7
- Propanoate metabolism: 11, 13
- Glutamate metabolism: 11, 22
- Tryptophan metabolism: 11, 12
- Galactose metabolism: 11, 11
- Fatty acid oxidation: 10, 7
- Alanine and aspartate metabolism: 10, 13
- Butanoate metabolism: 9, 8
- Heme synthesis: 9, 8
- Glutathione metabolism: 8, 13
- Sulfur metabolism: 8, 10
- Urea cycle: 7, 10
- Ascorbate and aldarate metabolism: 6, 4
- Nitrogen metabolism: 6, 3
- Unassigned: 5, 3
- Nucleotide salvage pathway: 4, 4
- Others: 4, 4
- Cholesterol metabolism: 4, 3
- Bile acid metabolism: 3, 0
- Tetrahydrobiopterin metabolism: 3, 2
- Plant polysaccharide degradation: 3, 1
- Inositol phosphate metabolism: 3, 1
- ROS detoxification: 3, 6
- Aminobenzoate degradation: 2, 2
- Beta-alanine metabolism: 2, 2
- Biosynthesis of siderophore group nonribosomal peptides: 2, 2
- Nucleotide sugar metabolism: 2, 6
- tRNA Charging: 2, 2
- Carbon fixation pathways in prokaryotes: 1, 2
- Benzoate degradation: 1, 0
- Transport, extracellular: 1, 0
- Heparan sulfate degradation: 1, 1
- Miscellaneous: 1, 2
- Squalene and cholesterol synthesis: 1, 1
- Oxidative phosphorylation: 1, 1
- Selenoamino acid metabolism: 1, 1
- Naphthalene degradation: 1, 1